Glyoxylate and dicarboxylate metabolism in an organism or community that the file does not name
Subsystem of Model Exported from COBRA Toolbox (emilpaulitz/PCM), a genome-scale metabolic model of an organism or community that the file does not name. It holds 12 reactions and 5 genes.

reaction | equation | compartment | EC | gene rule | PMID
R00009: hydrogen-peroxide:hydrogen-peroxide oxidoreductase | 2 Hydrogen peroxide + 0.447034 prot_standard → 2 H2O, water + O2, oxygen | chloroplast | 1.11.1.21, 1.11.1.6 | - | -
R00351: acetyl-CoA:oxaloacetate C-acetyltransferase (thioester-hydrolysing) | H2O, water + [FA0705] CoA 2:0 [Acetyl coenzyme A] + Oxaloacetate + 0.447034 prot_standard → H+, proton + Citrate + CoA | chloroplast | 2.3.3.1, 2.3.3.3, 2.3.3.5, 2.3.3.16 | - | -
R00021_EXP_1: L-glutamate:ferredoxin oxidoreductase (transaminating) | alpha-Ketoglutarate, 2-Oxoglutarate + Glutamine + 2 H+, proton + 2 Reduced ferredoxin + 0.300468 prot_G00490 → 2 Glutamate + 2 Oxidized ferredoxin | chloroplast | 1.4.7.1 | ATTanz_1_2G40430 | -
R00021_EXP_2: L-glutamate:ferredoxin oxidoreductase (transaminating) | alpha-Ketoglutarate, 2-Oxoglutarate + Glutamine + 2 H+, proton + 2 Reduced ferredoxin + 0.298901 prot_G01377 → 2 Glutamate + 2 Oxidized ferredoxin | chloroplast | 1.4.7.1 | ATTanz_1_5G13010 | -
R00021_EXP_3: L-glutamate:ferredoxin oxidoreductase (transaminating) | alpha-Ketoglutarate, 2-Oxoglutarate + Glutamine + 2 H+, proton + 2 Reduced ferredoxin + 0.409394 prot_G01262 → 2 Glutamate + 2 Oxidized ferredoxin | chloroplast | 1.4.7.1 | ATTanz_1_5G53180 | -
R01325: citrate hydro-lyase (cis-aconitate-forming) | Citrate + 4.73056 prot_G00540 → H2O, water + cis-Aconitate | chloroplast | 4.2.1.3 | ATTanz_1_2G13900 | -
R00944: 10-formyltetrahydrofolate amidohydrolase | H2O, water + 10-Formyltetrahydrofolate + 0.447034 prot_standard → Formate + H+, proton + 5,6,7,8-Tetrahydrofolate | chloroplast | 3.5.1.10 | - | -
R01325_REV: citrate hydro-lyase (cis-aconitate-forming) (reversible) | H2O, water + cis-Aconitate + 4.82153 prot_G00540 → Citrate | chloroplast | 4.2.1.3 | ATTanz_1_2G13900 | -
R01900_REV: isocitrate hydro-lyase (cis-aconitate-forming) (reversible) | H2O, water + cis-Aconitate + 4.82153 prot_G00540 → Isocitrate | chloroplast | 4.2.1.3 | ATTanz_1_2G13900 | -
R01900: isocitrate hydro-lyase (cis-aconitate-forming) | Isocitrate + 22.7927 prot_G00540 → H2O, water + cis-Aconitate | chloroplast | 4.2.1.3 | ATTanz_1_2G13900 | -
R01388: D-glycerate:NAD+ 2-oxidoreductase | NADH + Hydroxypyruvate + 0.447034 prot_standard → Glycerate + NAD+ | chloroplast | 1.1.1.26, 1.1.1.29, 1.1.1.81 | - | -
R01392: D-glycerate:NADP+ 2-oxidoreductase | NADPH + Hydroxypyruvate + 0.161457 prot_F4I907 → NADP+ + Glycerate | chloroplast | 1.1.1.79, 1.1.1.81 | At1g17650 | -